Gut microbiome atlas model msp_1747: Cyanoamino acid metabolism
Organism: Faecalicatena fissicatena (metagenomic species pangenome msp_1747)
7 reactions.
The model file names no subsystems; reactions are grouped by the subsystem or pathway that their identifiers have in BiGG, VMH, KEGG or MetaCyc, so a group may be only a fragment of its pathway.

reaction | equation | compartment | EC | gene rule | PMID
gamma-Amino-gamma-cyanobutanoate aminohydrolase | NH3 + L-Glutamate → 2 H2O + H+ + 4-Amino-4-cyanobutanoic acid | cytosol | 3.5.5.1 | - | -
amygdalin beta-glucosidase | H2O + (R)-Amygdalin → D-Glucose + (R)-Prunasin | cytosol | 3.2.1.117 | - | -
(R)-Prunasin beta-D-glucohydrolase | H2O + (R)-Prunasin → D-Glucose + Mandelonitrile | cytosol | 3.2.1.118 | - | -
alpha-Aminopropiononitrile aminohydrolase | NH3 + Alanine → 2 H2O + H+ + alpha-Aminopropiononitrile | cytosol | 3.5.5.1 | - | -
(5-Glutamyl)-peptide:amino-acid 5-glutamyltransferase | L-Glutamate + L-3-Cyanoalanine ⇌ H2O + gamma-Glutamyl-beta-cyanoalanine | cytosol | 2.3.2.2 | - | -
nitrilase | NH3 + L-Alanine → 2 H2O + H+ + alpha-Aminopropiononitrile | cytosol | 3.5.5.1 | - | -
gamma-Glutamyl-beta-aminopropiononitrile amidohydrolase | L-Glutamate + 3-Aminopropiononitrile ⇌ H2O + gamma-Glutamyl-3-aminopropiononitrile | cytosol | 2.3.2.2 | - | -